EMBL GEMs Enterococcus dispar ATCC 51266: Arginine and proline metabolism
Organism: Enterococcus dispar ATCC 51266
14 reactions and 13 genes.
The model file names no subsystems; reactions are grouped by the subsystem or pathway that their identifiers have in BiGG, VMH, KEGG or MetaCyc, so a group may be only a fragment of its pathway.

1. Acetylornithine transaminase (ACOTA), EC 2.6.1.11
   N2-Acetyl-L-ornithine + 2-Oxoglutarate <=> N-Acetyl-L-glutamate 5-semialdehyde + L-Glutamate  (cytosol)
   Genes: RK01_RS08540 [WP_016172893_1]

2. N-acetyl-g-glutamyl-phosphate reductase (AGPR), EC 1.2.1.38
   N-Acetyl-L-glutamate 5-semialdehyde + Nicotinamide adenine dinucleotide phosphate + Phosphate <=> N-Acetyl-L-glutamyl 5-phosphate + H+ + Nicotinamide adenine dinucleotide phosphate - reduced  (cytosol)
   Genes: WP_016172892.1

3. N-acetylornithine deacetylase (NACODA)
   N-Acetyl-L-glutamate 5-semialdehyde + H2O => Acetate + L-Glutamate 5-semialdehyde  (cytosol)

4. L-glutamate 5-semialdehyde dehydratase (spontaneous) (G5SADs)
   L-Glutamate 5-semialdehyde => 1-Pyrroline-5-carboxylate + H+ + H2O  (cytosol)
   Genes: none (spontaneous)

5. Pyrroline-5-carboxylate reductase (P5CR), EC 1.5.1.2
   1-Pyrroline-5-carboxylate + 2 H+ + Nicotinamide adenine dinucleotide phosphate - reduced => Nicotinamide adenine dinucleotide phosphate + L-Proline  (cytosol)
   Genes: proC [WP_016171250_1] or proC [WP_016172979_1]

6. Pyrroline-5-carboxylate reductase(nadh) (P5CRx), EC 1.5.99.8
   1-Pyrroline-5-carboxylate + 2 H+ + Nicotinamide adenine dinucleotide - reduced => Nicotinamide adenine dinucleotide + L-Proline  (cytosol)
   Genes: proC [WP_016171250_1] or proC [WP_016172979_1]

7. N-acetylglutamate synthase (ACGS), EC 2.3.1.1
   Acetyl-CoA + L-Glutamate => N-Acetyl-L-glutamate + Coenzyme A + H+  (cytosol)
   Genes: argJ [WP_016172891_1]

8. Acetylglutamate kinase (ACGK), EC 2.7.2.8
   N-Acetyl-L-glutamate + ATP => N-Acetyl-L-glutamyl 5-phosphate + ADP  (cytosol)
   Genes: argB [WP_016172890_1]

9. Glutamate 5-kinase (GLU5K), EC 2.7.2.11
   ATP + L-Glutamate => ADP + L-Glutamate 5-phosphate  (cytosol)
   Genes: proB [WP_016173160_1]

10. Glutamate-5-semialdehyde dehydrogenase (G5SD), EC 1.2.1.41
   L-Glutamate 5-phosphate + H+ + Nicotinamide adenine dinucleotide phosphate - reduced => L-Glutamate 5-semialdehyde + Nicotinamide adenine dinucleotide phosphate + Phosphate  (cytosol)
   Genes: RK01_RS09995 [WP_016173161_1]

11. Carbamoyl-phosphate synthase (glutamine-hydrolysing) (CBPS), EC 6.3.5.5
   2 ATP + L-Glutamine + H2O + Bicarbonate => 2 ADP + Carbamoyl phosphate + L-Glutamate + 2 H+ + Phosphate  (cytosol)
   Genes: RK01_RS03940 [WP_016171984_1] and carB [WP_016171985_1]

12. Ornithine carbamoyltransferase (OCBT), EC 2.1.3.3
   Carbamoyl phosphate + Ornithine <=> L-Citrulline + H+ + Phosphate  (cytosol)
   Genes: argF [WP_016172228_1] or ptcA [WP_016172595_1]

13. Argininosuccinate synthase (ARGSS), EC 6.3.4.5
   L-Aspartate + ATP + L-Citrulline => AMP + N(omega)-(L-Arginino)succinate + H+ + Diphosphate  (cytosol)
   Genes: RK01_RS10995 [WP_016173352_1]

14. Argininosuccinate lyase (ARGSL), EC 4.3.2.1
   N(omega)-(L-Arginino)succinate <=> L-Arginine + Fumarate  (cytosol)
   Genes: argH [WP_016173351_1]